One subsystem of Path2Models BMID000000141770, a genome-scale metabolic model of Thermobispora bispora (strain ATCC 19993 / DSM 43833 / CBS 139.67 / JCM 10125 / NBRC 14880 / R51): 11 reactions and 15 genes.
The model assigns no subsystems; reactions are grouped by the KEGG pathway of their KEGG reaction, so a group may be only a fragment of its pathway. Arrows are two-way because the pipeline did not curate directions.

- H2O + 4-ammoniobutanal + NAD(+) ⇌ 2 H(+) + NADH(2-) + 4-aminobutanoate in the intracellular. 4-aminobutanal:NAD+ 1-oxidoreductase (EC 1.2.1.-, 1.2.1.19, 1.2.1.3), encoded by Tbis_2176 or Tbis_2533.
- H2O + 3-ammoniopropanal + NAD(+) ⇌ 2 H(+) + NADH(2-) + beta-alanine zwitterion in the intracellular. 3-aminopropanal:NAD+ oxidoreductase (EC 1.2.1.-, 1.2.1.19, 1.2.1.3, 1.2.1.5, 1.2.1.8), encoded by Tbis_2176 or Tbis_2533.
- 3-oxopropanoate + L-glutamate ⇌ beta-alanine zwitterion + 2-oxoglutarate in the intracellular. beta-alanine:2-oxoglutarate aminotransferase (EC 2.6.1.19, 2.6.1.55), encoded by Tbis_1030 or Tbis_1034 or MetaCyc_GHSI_1055_MONOMER.
- H(+) + diphosphate(3-) + AMP + (R)-pantothenate ⇌ beta-alanine zwitterion + ATP + (R)-pantoate in the intracellular. (R)-Pantoate:beta-alanine ligase (AMP-forming) (EC 6.3.2.1), encoded by Tbis_3426 or MetaCyc_GHSI_3487_MONOMER.
- H(+) + L-aspartate(1-) ⇌ CO(2) + beta-alanine zwitterion in the intracellular. L-aspartate 1-carboxy-lyase (beta-alanine-forming) (EC 4.1.1.11, 4.1.1.15), encoded by Tbis_3425 or MetaCyc_GHSI_3486_MONOMER.
- 3-oxopropanoate + L-alanine zwitterion ⇌ beta-alanine zwitterion + pyruvate in the intracellular. L-Alanine:3-oxopropanoate aminotransferase (EC 2.6.1.18), encoded by Tbis_1030 or Tbis_1034.
- 2 H(+) + H2O + N-carbamoyl-beta-alaninate ⇌ CO(2) + beta-alanine zwitterion + NH4(+) in the intracellular. N-Carbamoyl-beta-alanine amidohydrolase (EC 3.5.1.6), no gene assigned.
- H(+) + propionyl-CoA(4-) + FAD ⇌ H(+) + FADH2 + acryloyl-CoA(4-) in the intracellular. Propanoyl-CoA:(acceptor) 2,3-oxidoreductase (EC 1.3.8.7, 1.3.99.3), encoded by Tbis_2518 or Tbis_2699.
- H2O + acryloyl-CoA(4-) ⇌ 3-hydroxypropanoyl-CoA(4-) in the intracellular. 3-Hydroxypropionyl-CoA hydro-lyase (EC 4.2.1.116, 4.2.1.17), encoded by Tbis_0517 or Tbis_2090.
- H(+) + uracil + NADPH ⇌ NADP(+) + 5,6-dihydrouracil in the intracellular. 5,6-Dihydrouracil:NADP+ oxidoreductase (EC 1.3.1.1, 1.3.1.2), no gene assigned.
- H2O + 5,6-dihydrouracil ⇌ H(+) + N-carbamoyl-beta-alaninate in the intracellular. 5,6-Dihydrouracil amidohydrolase (EC 3.5.2.2), encoded by MetaCyc_GHSI_439_MONOMER or MetaCyc_GHSI_2997_MONOMER.

Subsystem: beta-Alanine metabolism